EMBL GEMs Acidovorax caeni R 24608: Histidine metabolism
Organism: Acidovorax caeni R 24608
10 reactions and 14 genes.
The model file names no subsystems; reactions are grouped by the subsystem or pathway that their identifiers have in BiGG, VMH, KEGG or MetaCyc, so a group may be only a fragment of its pathway.

reaction | equation | compartment | EC | gene rule | PMID
Phosphoribosylpyrophosphate synthetase | ATP + Alpha-D-Ribose 5-phosphate <=> AMP + H+ + 5-Phospho-alpha-D-ribose 1-diphosphate | cytosol | 2.7.6.1 | WP_054254755.1 or WP_054257747.1 | -
ATP phosphoribosyltransferase | ATP + 5-Phospho-alpha-D-ribose 1-diphosphate => Diphosphate + 1-(5-Phosphoribosyl)-ATP | cytosol | 2.4.2.17 | WP_054254734.1 | -
Phosphoribosyl-ATP pyrophosphatase | H2O + 1-(5-Phosphoribosyl)-ATP => H+ + Diphosphate + 1-(5-Phosphoribosyl)-AMP | cytosol | 3.6.1.31 | WP_054254716.1 | -
Phosphoribosyl-AMP cyclohydrolase | H2O + 1-(5-Phosphoribosyl)-AMP => 1-(5-Phosphoribosyl)-5-[(5-phosphoribosylamino)methylideneamino]imidazole-4-carboxamide | cytosol | 3.5.4.19 | WP_054254717.1 | -
1-(5-phosphoribosyl)-5-[(5-phosphoribosylamino)methylideneamino)imidazole-4-carboxamide isomerase | 1-(5-Phosphoribosyl)-5-[(5-phosphoribosylamino)methylideneamino]imidazole-4-carboxamide <=> 5-[(5-phospho-1-deoxyribulos-1-ylamino)methylideneamino]-1-(5-phosphoribosyl)imidazole-4-carboxamide | cytosol | 5.3.1.16 | WP_054254725.1 | -
Imidazole-glycerol-3-phosphate synthase | L-Glutamine + 5-[(5-phospho-1-deoxyribulos-1-ylamino)methylideneamino]-1-(5-phosphoribosyl)imidazole-4-carboxamide => 5-Amino-1-(5-Phospho-D-ribosyl)imidazole-4-carboxamide + D-erythro-1-(Imidazol-4-yl)glycerol 3-phosphate + L-Glutamate + H+ | cytosol | 4.1.3.- | WP_054254718.1 and WP_054254726.1 | -
Imidazoleglycerol-phosphate dehydratase | D-erythro-1-(Imidazol-4-yl)glycerol 3-phosphate => H2O + 3-(Imidazol-4-yl)-2-oxopropyl phosphate | cytosol | 4.2.1.19 | WP_054254727.1 | -
Histidinol-phosphate transaminase | L-Glutamate + 3-(Imidazol-4-yl)-2-oxopropyl phosphate => 2-Oxoglutarate + L-Histidinol phosphate | cytosol | 2.6.1.9 | WP_054254728.1 or WP_054255867.1 | -
Histidinol-phosphatase | H2O + L-Histidinol phosphate => L-Histidinol + Phosphate | cytosol | 3.1.3.15 | WP_054256283.1 or WP_054257128.1 | -
Histidinol dehydrogenase | H2O + L-Histidinol + 2 NAD+ => 3 H+ + L-Histidine + 2 NADH | cytosol | 1.1.1.23 | WP_054254733.1 | -